Butanoate metabolism in an organism or community that the file does not name
Subsystem of SRR9220590.asm1 (Gibbons-Lab/2021_microbiome_course_data), a genome-scale metabolic model of an organism or community that the file does not name. It holds 13 reactions and 9 genes.
The model file names no subsystems; reactions are grouped by the subsystem or pathway that their identifiers have in BiGG, VMH, KEGG or MetaCyc, so a group may be only a fragment of its pathway.

reaction | equation | compartment | EC | gene rule | PMID
ACTD_1 | Diacetyl + NADH + H+ → R Acetoin + NAD+ | cytosol | - | k141_4_62 | -
ARSR | R Acetoin ⇌ S-acetoin | cytosol | - | - | -
R R  butanediol dehydrogenase | R R 2 3 Butanediol + NAD+ ⇌ R Acetoin + H+ + NADH | cytosol | 1.1.1.4 | k141_80_107 | -
Alcohol dehydrogenase (butanol) NADP depnedent | Butanol + NADP+ → Butanal + H+ + NADPH | cytosol | 1.1.1.-, 1.1.1.1, 1.1.1.188, 1.1.1.2, 1.1.1.21 | k141_39_13 | -
Butanol synthase | Butanal + H+ + NADH ⇌ 1-Butanol + NAD+ | cytosol | 1.1.1.- | k141_103_266 or k141_37_70 or k141_39_114 or k141_39_13 | -
Butanol synthase (NADPH) | Butanal + H+ + NADPH → 1-Butanol + NADP+ | cytosol | 1.1.1.-, 1.1.1.1, 1.1.1.188, 1.1.1.2, 1.1.1.21 | k141_22_7 or k141_37_70 | -
3-HYDROXYBUTYRATE-DEHYDROGENASE-RXN | (R)-3-Hydroxybutanoate + NAD+ ⇌ Acetoacetate + H+ + NADH | cytosol | 1.1.1.30 | k141_103_266 | -
BNOCA | Butanoyl-CoA + H+ + NADPH → Butanal + CoA + NADP+ | cytosol | - | k141_37_70 | -
Butyryl-coA reductase (NADH) | Butanoyl-CoA + H+ + NADH → Butanal + CoA + NAD+ | cytosol | 1.2.1.10, 1.2.1.57, 1.2.1.87 | k141_37_70 | -
HCO3 equilibration reaction | CO2 + H2O ⇌ H+ + Bicarbonate | cytosol | 4.2.1.1 | k141_18_47 (can also be spontaneous) | -
HMGL_2 | Hydroxymethylglutaryl CoA → Acetoacetate + Acetyl-CoA | cytosol | - | - | -
Phosphate butyryltransferase | Butanoyl-CoA + Phosphate ⇌ Butanoyl phosphate + CoA | cytosol | 2.3.1.19 | k141_67_171 | -
SAOR | Diacetyl + NADH + H+ → S-acetoin + NAD+ | cytosol | - | k141_4_62 | -

Genes: k141_4_62, k141_39_13, k141_103_266, k141_37_70, k141_80_107, k141_39_114, k141_22_7, k141_18_47, k141_67_171